One subsystem of Model Exported from COBRA Toolbox (emilpaulitz/PCM), a genome-scale metabolic model of an organism or community that the file does not name: 4 reactions.

1. deamido-NAD+:L-glutamine amido-ligase (AMP-forming)
   H2O, water + Adenosine 5-triphosphate + Glutamine + Deamino-NAD+ => Adenosine 5-monophosphate + Diphosphate, Pyrophosphate + Glutamate + H+, proton + NAD+  (chloroplast)
   Note: Evidence and GPR from Uniprot or BRENDA

2. nicotinamide amidohydrolase
   H2O, water + H+, proton + Nicotinamide => Nicotinate + Ammonia  (chloroplast)
   Note: Evidence and GPR from Uniprot or BRENDA

3. 5-phospho-alpha-D-ribose 1-diphosphate:nicotinate ligase (ADP, diphosphate-forming)
   H2O, water + Adenosine 5-triphosphate + Nicotinate + 5-Phosphoribosyl 1-pyrophosphate => Adenosine 5-diphosphate + Orthophosphate + Diphosphate, Pyrophosphate + H+, proton + Nicotinic acid ribonucleotide  (chloroplast)
   Note: Evidence and GPR from Uniprot or BRENDA

4. ATP:nicotinamide-nucleotide adenylyltransferase
   Adenosine 5-triphosphate + H+, proton + Nicotinic acid ribonucleotide => Diphosphate, Pyrophosphate + Deamino-NAD+  (chloroplast)
   Note: Evidence and GPR from Uniprot or BRENDA

Subsystem: MetaCyc:NAD salvage (plants)